KBase model GCF_000271665.2: Vitamin B6 metabolism
Organism: Pelosinus fermentans JBW45
10 reactions and 11 genes.
The model file names no subsystems; reactions are grouped by the subsystem or pathway that their identifiers have in BiGG, VMH, KEGG or MetaCyc, so a group may be only a fragment of its pathway.

reaction | equation | compartment | EC | gene rule | PMID
D-erythrose 4-phosphate:NAD+ oxidoreductase | H2O + NAD + D-Erythrose4-phosphate => NADH + 2 H+ + 4-Phosphoerythronate | cytosol | 1.2.1.72 | JBW_RS13365 and JBW_RS04375 | -
NAD-dependent threonine 4-phosphate dehydrogenase | NAD + 4-(Phosphonooxy)-threonine <=> NADH + H+ + 2-Amino-3-oxo-4-phosphonooxybutyrate | cytosol | 1.1.1.262 | JBW_RS21270 | -
ATP:pyridoxal 5'-phosphotransferase | ATP + Pyridoxal <=> ADP + Pyridoxal phosphate + H+ | cytosol | 2.7.1.35 | JBW_RS05500 and JBW_RS21115 | -
O-Phospho-4-hydroxy-L-threonine phospho-lyase (adding water) | H2O + 4-(Phosphonooxy)-threonine => Phosphate + 4-Hydroxy-L-threonine | cytosol | 4.2.3.1 | JBW_RS19845 and JBW_RS09650 | -
ATP:pyridoxine 5'-phosphotransferase | ATP + Pyridoxol <=> ADP + H+ + Pyridoxine phosphate | cytosol | 2.7.1.-, 2.7.1.35 | JBW_RS05500 and JBW_RS21115 | -
Pyridoxine 5-phosphate:oxygen oxidoreductase (deaminating) | O2 + Pyridoxine phosphate => Pyridoxal phosphate + H2O2 | cytosol | 1.4.3.5 | JBW_RS14535 | -
ATP:pyridoxal 5'-phosphotransferase | ATP + PM <=> ADP + H+ + Pyridoxamine phosphate | cytosol | 2.7.1.35 | JBW_RS05500 and JBW_RS21115 | -
Pyridoxamine-5'-phosphate:oxygen oxidoreductase (deaminating) | H2O + O2 + Pyridoxamine phosphate => NH3 + Pyridoxal phosphate + H2O2 | cytosol | 1.4.3.5 | JBW_RS14535 | -
Pyridoxal 5-phosphate synthase | L-Glutamine + Glyceraldehyde3-phosphate + D-Ribulose5-phosphate => 3 H2O + Phosphate + Pyridoxal phosphate + L-Glutamate + H+ | cytosol | - | JBW_RS00195 or JBW_RS00190 | -
O-Phospho-4-hydroxy-L-threonine:2-oxoglutarate aminotransferase | 2-Oxoglutarate + 4-(Phosphonooxy)-threonine <=> L-Glutamate + 2-Oxo-3-hydroxy-4-phosphobutanoate | cytosol | 2.6.1.52 | JBW_RS02205 | -

Genes: JBW_RS13365, JBW_RS04375, JBW_RS14535, JBW_RS21270, JBW_RS05500, JBW_RS21115, JBW_RS19845, JBW_RS09650, JBW_RS00195, JBW_RS00190, JBW_RS02205